Lightreactions in an organism or community that the file does not name (part 4 of 45)
Subsystem of Model Exported from COBRA Toolbox (emilpaulitz/PCM), a genome-scale metabolic model of an organism or community that the file does not name. It holds 1506 reactions and 120 genes.

187. ATPase (ATPase_h_EXP_183), EC 3.6.3.14
   Adenosine 5-diphosphate [chloroplast] + Orthophosphate [chloroplast] + 4 H+, proton [thylakoidLumen] + 0.0162728 prot_G01580 [chloroplast] + 0.00481268 prot_G01617 [chloroplast] + 0.0328775 prot_G01641 [chloroplast] + 0.032 prot_G01657 [chloroplast] + 0.0149979 prot_P56759 [chloroplast] + 0.00568091 prot_P56760 [chloroplast] -> H2O, water [chloroplast] + Adenosine 5-triphosphate [chloroplast] + 3 H+, proton [chloroplast]
   Genes: ATIshikawa_CG10020 and ATIshikawa_CG10030 and ATIshikawa_CG10730 and ATIshikawa_CG10990 and AtCg00130 and AtCg00140

188. ATPase (reversible) (ATPase_h_REV_EXP_183), EC 3.6.3.14
   H2O, water [chloroplast] + Adenosine 5-triphosphate [chloroplast] + 3 H+, proton [chloroplast] + 0.0162728 prot_G01580 [chloroplast] + 0.00481268 prot_G01617 [chloroplast] + 0.0328775 prot_G01641 [chloroplast] + 0.032 prot_G01657 [chloroplast] + 0.0149979 prot_P56759 [chloroplast] + 0.00568091 prot_P56760 [chloroplast] -> Adenosine 5-diphosphate [chloroplast] + Orthophosphate [chloroplast] + 4 H+, proton [thylakoidLumen]
   Genes: ATIshikawa_CG10020 and ATIshikawa_CG10030 and ATIshikawa_CG10730 and ATIshikawa_CG10990 and AtCg00130 and AtCg00140

189. ATPase (ATPase_h_EXP_184), EC 3.6.3.14
   Adenosine 5-diphosphate [chloroplast] + Orthophosphate [chloroplast] + 4 H+, proton [thylakoidLumen] + 0.00481268 prot_G01568 [chloroplast] + 0.0162728 prot_G01580 [chloroplast] + 0.0328775 prot_G01641 [chloroplast] + 0.0186702 prot_G01691 [chloroplast] + 0.0149979 prot_P56759 [chloroplast] + 0.00568091 prot_P56760 [chloroplast] -> H2O, water [chloroplast] + Adenosine 5-triphosphate [chloroplast] + 3 H+, proton [chloroplast]
   Genes: ATIshikawa_CG10020 and ATIshikawa_CG10030 and ATIshikawa_CG10720 and ATIshikawa_CG11000 and AtCg00130 and AtCg00140

190. ATPase (reversible) (ATPase_h_REV_EXP_184), EC 3.6.3.14
   H2O, water [chloroplast] + Adenosine 5-triphosphate [chloroplast] + 3 H+, proton [chloroplast] + 0.00481268 prot_G01568 [chloroplast] + 0.0162728 prot_G01580 [chloroplast] + 0.0328775 prot_G01641 [chloroplast] + 0.0186702 prot_G01691 [chloroplast] + 0.0149979 prot_P56759 [chloroplast] + 0.00568091 prot_P56760 [chloroplast] -> Adenosine 5-diphosphate [chloroplast] + Orthophosphate [chloroplast] + 4 H+, proton [thylakoidLumen]
   Genes: ATIshikawa_CG10020 and ATIshikawa_CG10030 and ATIshikawa_CG10720 and ATIshikawa_CG11000 and AtCg00130 and AtCg00140

191. ATPase (ATPase_h_EXP_185), EC 3.6.3.14
   Adenosine 5-diphosphate [chloroplast] + Orthophosphate [chloroplast] + 4 H+, proton [thylakoidLumen] + 0.032 prot_G01543 [chloroplast] + 0.00650071 prot_G01693 [chloroplast] + 0.0328775 prot_G01702 [chloroplast] + 0.0162728 prot_G01722 [chloroplast] + 0.0149979 prot_P56759 [chloroplast] + 0.00568091 prot_P56760 [chloroplast] -> H2O, water [chloroplast] + Adenosine 5-triphosphate [chloroplast] + 3 H+, proton [chloroplast]
   Genes: ATIshikawa_CG10260 and ATIshikawa_CG10270 and ATIshikawa_CG10350 and ATIshikawa_CG10880 and AtCg00130 and AtCg00140

192. ATPase (reversible) (ATPase_h_REV_EXP_185), EC 3.6.3.14
   H2O, water [chloroplast] + Adenosine 5-triphosphate [chloroplast] + 3 H+, proton [chloroplast] + 0.032 prot_G01543 [chloroplast] + 0.00650071 prot_G01693 [chloroplast] + 0.0328775 prot_G01702 [chloroplast] + 0.0162728 prot_G01722 [chloroplast] + 0.0149979 prot_P56759 [chloroplast] + 0.00568091 prot_P56760 [chloroplast] -> Adenosine 5-diphosphate [chloroplast] + Orthophosphate [chloroplast] + 4 H+, proton [thylakoidLumen]
   Genes: ATIshikawa_CG10260 and ATIshikawa_CG10270 and ATIshikawa_CG10350 and ATIshikawa_CG10880 and AtCg00130 and AtCg00140

193. ATPase (ATPase_h_EXP_186), EC 3.6.3.14
   Adenosine 5-diphosphate [chloroplast] + Orthophosphate [chloroplast] + 4 H+, proton [thylakoidLumen] + 0.00481268 prot_G01568 [chloroplast] + 0.0162728 prot_G01622 [chloroplast] + 0.0328775 prot_G01654 [chloroplast] + 0.032 prot_G01657 [chloroplast] + 0.0149979 prot_P56759 [chloroplast] + 0.00568091 prot_P56760 [chloroplast] -> H2O, water [chloroplast] + Adenosine 5-triphosphate [chloroplast] + 3 H+, proton [chloroplast]
   Genes: ATIshikawa_CG10150 and ATIshikawa_CG10160 and ATIshikawa_CG10720 and ATIshikawa_CG10730 and AtCg00130 and AtCg00140

194. ATPase (reversible) (ATPase_h_REV_EXP_186), EC 3.6.3.14
   H2O, water [chloroplast] + Adenosine 5-triphosphate [chloroplast] + 3 H+, proton [chloroplast] + 0.00481268 prot_G01568 [chloroplast] + 0.0162728 prot_G01622 [chloroplast] + 0.0328775 prot_G01654 [chloroplast] + 0.032 prot_G01657 [chloroplast] + 0.0149979 prot_P56759 [chloroplast] + 0.00568091 prot_P56760 [chloroplast] -> Adenosine 5-diphosphate [chloroplast] + Orthophosphate [chloroplast] + 4 H+, proton [thylakoidLumen]
   Genes: ATIshikawa_CG10150 and ATIshikawa_CG10160 and ATIshikawa_CG10720 and ATIshikawa_CG10730 and AtCg00130 and AtCg00140

195. ATPase (ATPase_h_EXP_187), EC 3.6.3.14
   Adenosine 5-diphosphate [chloroplast] + Orthophosphate [chloroplast] + 4 H+, proton [thylakoidLumen] + 0.0162728 prot_G01580 [chloroplast] + 0.032 prot_G01597 [chloroplast] + 0.00481268 prot_G01660 [chloroplast] + 0.0328775 prot_G01702 [chloroplast] + 0.0149979 prot_P56759 [chloroplast] + 0.00568091 prot_P56760 [chloroplast] -> H2O, water [chloroplast] + Adenosine 5-triphosphate [chloroplast] + 3 H+, proton [chloroplast]
   Genes: ATIshikawa_CG10030 and ATIshikawa_CG10260 and ATIshikawa_CG10600 and ATIshikawa_CG10870 and AtCg00130 and AtCg00140

196. ATPase (reversible) (ATPase_h_REV_EXP_187), EC 3.6.3.14
   H2O, water [chloroplast] + Adenosine 5-triphosphate [chloroplast] + 3 H+, proton [chloroplast] + 0.0162728 prot_G01580 [chloroplast] + 0.032 prot_G01597 [chloroplast] + 0.00481268 prot_G01660 [chloroplast] + 0.0328775 prot_G01702 [chloroplast] + 0.0149979 prot_P56759 [chloroplast] + 0.00568091 prot_P56760 [chloroplast] -> Adenosine 5-diphosphate [chloroplast] + Orthophosphate [chloroplast] + 4 H+, proton [thylakoidLumen]
   Genes: ATIshikawa_CG10030 and ATIshikawa_CG10260 and ATIshikawa_CG10600 and ATIshikawa_CG10870 and AtCg00130 and AtCg00140

197. ATPase (ATPase_h_EXP_188), EC 3.6.3.14
   Adenosine 5-diphosphate [chloroplast] + Orthophosphate [chloroplast] + 4 H+, proton [thylakoidLumen] + 0.032 prot_G01543 [chloroplast] + 0.0162728 prot_G01580 [chloroplast] + 0.00481268 prot_G01626 [chloroplast] + 0.0328775 prot_G01702 [chloroplast] + 0.0149979 prot_P56759 [chloroplast] + 0.00568091 prot_P56760 [chloroplast] -> H2O, water [chloroplast] + Adenosine 5-triphosphate [chloroplast] + 3 H+, proton [chloroplast]
   Genes: ATIshikawa_CG10030 and ATIshikawa_CG10260 and ATIshikawa_CG10590 and ATIshikawa_CG10880 and AtCg00130 and AtCg00140

198. ATPase (reversible) (ATPase_h_REV_EXP_188), EC 3.6.3.14
   H2O, water [chloroplast] + Adenosine 5-triphosphate [chloroplast] + 3 H+, proton [chloroplast] + 0.032 prot_G01543 [chloroplast] + 0.0162728 prot_G01580 [chloroplast] + 0.00481268 prot_G01626 [chloroplast] + 0.0328775 prot_G01702 [chloroplast] + 0.0149979 prot_P56759 [chloroplast] + 0.00568091 prot_P56760 [chloroplast] -> Adenosine 5-diphosphate [chloroplast] + Orthophosphate [chloroplast] + 4 H+, proton [thylakoidLumen]
   Genes: ATIshikawa_CG10030 and ATIshikawa_CG10260 and ATIshikawa_CG10590 and ATIshikawa_CG10880 and AtCg00130 and AtCg00140

199. ATPase (ATPase_h_EXP_189), EC 3.6.3.14
   Adenosine 5-diphosphate [chloroplast] + Orthophosphate [chloroplast] + 4 H+, proton [thylakoidLumen] + 0.032 prot_G01597 [chloroplast] + 0.0328775 prot_G01641 [chloroplast] + 0.00481268 prot_G01660 [chloroplast] + 0.0162728 prot_G01722 [chloroplast] + 0.0149979 prot_P56759 [chloroplast] + 0.00568091 prot_P56760 [chloroplast] -> H2O, water [chloroplast] + Adenosine 5-triphosphate [chloroplast] + 3 H+, proton [chloroplast]
   Genes: ATIshikawa_CG10020 and ATIshikawa_CG10270 and ATIshikawa_CG10600 and ATIshikawa_CG10870 and AtCg00130 and AtCg00140

200. ATPase (reversible) (ATPase_h_REV_EXP_189), EC 3.6.3.14
   H2O, water [chloroplast] + Adenosine 5-triphosphate [chloroplast] + 3 H+, proton [chloroplast] + 0.032 prot_G01597 [chloroplast] + 0.0328775 prot_G01641 [chloroplast] + 0.00481268 prot_G01660 [chloroplast] + 0.0162728 prot_G01722 [chloroplast] + 0.0149979 prot_P56759 [chloroplast] + 0.00568091 prot_P56760 [chloroplast] -> Adenosine 5-diphosphate [chloroplast] + Orthophosphate [chloroplast] + 4 H+, proton [thylakoidLumen]
   Genes: ATIshikawa_CG10020 and ATIshikawa_CG10270 and ATIshikawa_CG10600 and ATIshikawa_CG10870 and AtCg00130 and AtCg00140

201. ATPase (ATPase_h_EXP_19), EC 3.6.3.14
   Adenosine 5-diphosphate [chloroplast] + Orthophosphate [chloroplast] + 4 H+, proton [thylakoidLumen] + 0.032 prot_G01543 [chloroplast] + 0.00481268 prot_G01617 [chloroplast] + 0.0328775 prot_G01702 [chloroplast] + 0.0162728 prot_G01722 [chloroplast] + 0.0149979 prot_P56759 [chloroplast] + 0.00568091 prot_P56760 [chloroplast] -> H2O, water [chloroplast] + Adenosine 5-triphosphate [chloroplast] + 3 H+, proton [chloroplast]
   Genes: ATIshikawa_CG10260 and ATIshikawa_CG10270 and ATIshikawa_CG10880 and ATIshikawa_CG10990 and AtCg00130 and AtCg00140

202. ATPase (reversible) (ATPase_h_REV_EXP_19), EC 3.6.3.14
   H2O, water [chloroplast] + Adenosine 5-triphosphate [chloroplast] + 3 H+, proton [chloroplast] + 0.032 prot_G01543 [chloroplast] + 0.00481268 prot_G01617 [chloroplast] + 0.0328775 prot_G01702 [chloroplast] + 0.0162728 prot_G01722 [chloroplast] + 0.0149979 prot_P56759 [chloroplast] + 0.00568091 prot_P56760 [chloroplast] -> Adenosine 5-diphosphate [chloroplast] + Orthophosphate [chloroplast] + 4 H+, proton [thylakoidLumen]
   Genes: ATIshikawa_CG10260 and ATIshikawa_CG10270 and ATIshikawa_CG10880 and ATIshikawa_CG10990 and AtCg00130 and AtCg00140

203. ATPase (ATPase_h_EXP_190), EC 3.6.3.14
   Adenosine 5-diphosphate [chloroplast] + Orthophosphate [chloroplast] + 4 H+, proton [thylakoidLumen] + 0.032 prot_G01543 [chloroplast] + 0.00481268 prot_G01626 [chloroplast] + 0.0328775 prot_G01641 [chloroplast] + 0.0162728 prot_G01722 [chloroplast] + 0.0149979 prot_P56759 [chloroplast] + 0.00568091 prot_P56760 [chloroplast] -> H2O, water [chloroplast] + Adenosine 5-triphosphate [chloroplast] + 3 H+, proton [chloroplast]
   Genes: ATIshikawa_CG10020 and ATIshikawa_CG10270 and ATIshikawa_CG10590 and ATIshikawa_CG10880 and AtCg00130 and AtCg00140

204. ATPase (reversible) (ATPase_h_REV_EXP_190), EC 3.6.3.14
   H2O, water [chloroplast] + Adenosine 5-triphosphate [chloroplast] + 3 H+, proton [chloroplast] + 0.032 prot_G01543 [chloroplast] + 0.00481268 prot_G01626 [chloroplast] + 0.0328775 prot_G01641 [chloroplast] + 0.0162728 prot_G01722 [chloroplast] + 0.0149979 prot_P56759 [chloroplast] + 0.00568091 prot_P56760 [chloroplast] -> Adenosine 5-diphosphate [chloroplast] + Orthophosphate [chloroplast] + 4 H+, proton [thylakoidLumen]
   Genes: ATIshikawa_CG10020 and ATIshikawa_CG10270 and ATIshikawa_CG10590 and ATIshikawa_CG10880 and AtCg00130 and AtCg00140

205. ATPase (ATPase_h_EXP_191), EC 3.6.3.14
   Adenosine 5-diphosphate [chloroplast] + Orthophosphate [chloroplast] + 4 H+, proton [thylakoidLumen] + 0.0162728 prot_G01580 [chloroplast] + 0.00650071 prot_G01693 [chloroplast] + 0.0328775 prot_G01702 [chloroplast] + 0.032 prot_G01709 [chloroplast] + 0.0149979 prot_P56759 [chloroplast] + 0.00568091 prot_P56760 [chloroplast] -> H2O, water [chloroplast] + Adenosine 5-triphosphate [chloroplast] + 3 H+, proton [chloroplast]
   Genes: ATIshikawa_CG10030 and ATIshikawa_CG10260 and ATIshikawa_CG10350 and ATIshikawa_CG11110 and AtCg00130 and AtCg00140

206. ATPase (reversible) (ATPase_h_REV_EXP_191), EC 3.6.3.14
   H2O, water [chloroplast] + Adenosine 5-triphosphate [chloroplast] + 3 H+, proton [chloroplast] + 0.0162728 prot_G01580 [chloroplast] + 0.00650071 prot_G01693 [chloroplast] + 0.0328775 prot_G01702 [chloroplast] + 0.032 prot_G01709 [chloroplast] + 0.0149979 prot_P56759 [chloroplast] + 0.00568091 prot_P56760 [chloroplast] -> Adenosine 5-diphosphate [chloroplast] + Orthophosphate [chloroplast] + 4 H+, proton [thylakoidLumen]
   Genes: ATIshikawa_CG10030 and ATIshikawa_CG10260 and ATIshikawa_CG10350 and ATIshikawa_CG11110 and AtCg00130 and AtCg00140

207. ATPase (ATPase_h_EXP_192), EC 3.6.3.14
   Adenosine 5-diphosphate [chloroplast] + Orthophosphate [chloroplast] + 4 H+, proton [thylakoidLumen] + 0.0328775 prot_G01641 [chloroplast] + 0.00650071 prot_G01693 [chloroplast] + 0.032 prot_G01709 [chloroplast] + 0.0162728 prot_G01722 [chloroplast] + 0.0149979 prot_P56759 [chloroplast] + 0.00568091 prot_P56760 [chloroplast] -> H2O, water [chloroplast] + Adenosine 5-triphosphate [chloroplast] + 3 H+, proton [chloroplast]
   Genes: ATIshikawa_CG10020 and ATIshikawa_CG10270 and ATIshikawa_CG10350 and ATIshikawa_CG11110 and AtCg00130 and AtCg00140

208. ATPase (reversible) (ATPase_h_REV_EXP_192), EC 3.6.3.14
   H2O, water [chloroplast] + Adenosine 5-triphosphate [chloroplast] + 3 H+, proton [chloroplast] + 0.0328775 prot_G01641 [chloroplast] + 0.00650071 prot_G01693 [chloroplast] + 0.032 prot_G01709 [chloroplast] + 0.0162728 prot_G01722 [chloroplast] + 0.0149979 prot_P56759 [chloroplast] + 0.00568091 prot_P56760 [chloroplast] -> Adenosine 5-diphosphate [chloroplast] + Orthophosphate [chloroplast] + 4 H+, proton [thylakoidLumen]
   Genes: ATIshikawa_CG10020 and ATIshikawa_CG10270 and ATIshikawa_CG10350 and ATIshikawa_CG11110 and AtCg00130 and AtCg00140

209. ATPase (ATPase_h_EXP_193), EC 3.6.3.14
   Adenosine 5-diphosphate [chloroplast] + Orthophosphate [chloroplast] + 4 H+, proton [thylakoidLumen] + 0.00481268 prot_G01572 [chloroplast] + 0.0162728 prot_G01580 [chloroplast] + 0.032 prot_G01597 [chloroplast] + 0.0328775 prot_G01641 [chloroplast] + 0.0149979 prot_P56759 [chloroplast] + 0.00568091 prot_P56760 [chloroplast] -> H2O, water [chloroplast] + Adenosine 5-triphosphate [chloroplast] + 3 H+, proton [chloroplast]
   Genes: ATIshikawa_CG10020 and ATIshikawa_CG10030 and ATIshikawa_CG10600 and ATIshikawa_CG11100 and AtCg00130 and AtCg00140

210. ATPase (reversible) (ATPase_h_REV_EXP_193), EC 3.6.3.14
   H2O, water [chloroplast] + Adenosine 5-triphosphate [chloroplast] + 3 H+, proton [chloroplast] + 0.00481268 prot_G01572 [chloroplast] + 0.0162728 prot_G01580 [chloroplast] + 0.032 prot_G01597 [chloroplast] + 0.0328775 prot_G01641 [chloroplast] + 0.0149979 prot_P56759 [chloroplast] + 0.00568091 prot_P56760 [chloroplast] -> Adenosine 5-diphosphate [chloroplast] + Orthophosphate [chloroplast] + 4 H+, proton [thylakoidLumen]
   Genes: ATIshikawa_CG10020 and ATIshikawa_CG10030 and ATIshikawa_CG10600 and ATIshikawa_CG11100 and AtCg00130 and AtCg00140

211. ATPase (ATPase_h_EXP_194), EC 3.6.3.14
   Adenosine 5-diphosphate [chloroplast] + Orthophosphate [chloroplast] + 4 H+, proton [thylakoidLumen] + 0.0162728 prot_G01580 [chloroplast] + 0.00481268 prot_G01626 [chloroplast] + 0.0328775 prot_G01641 [chloroplast] + 0.032 prot_G01709 [chloroplast] + 0.0149979 prot_P56759 [chloroplast] + 0.00568091 prot_P56760 [chloroplast] -> H2O, water [chloroplast] + Adenosine 5-triphosphate [chloroplast] + 3 H+, proton [chloroplast]
   Genes: ATIshikawa_CG10020 and ATIshikawa_CG10030 and ATIshikawa_CG10590 and ATIshikawa_CG11110 and AtCg00130 and AtCg00140

212. ATPase (reversible) (ATPase_h_REV_EXP_194), EC 3.6.3.14
   H2O, water [chloroplast] + Adenosine 5-triphosphate [chloroplast] + 3 H+, proton [chloroplast] + 0.0162728 prot_G01580 [chloroplast] + 0.00481268 prot_G01626 [chloroplast] + 0.0328775 prot_G01641 [chloroplast] + 0.032 prot_G01709 [chloroplast] + 0.0149979 prot_P56759 [chloroplast] + 0.00568091 prot_P56760 [chloroplast] -> Adenosine 5-diphosphate [chloroplast] + Orthophosphate [chloroplast] + 4 H+, proton [thylakoidLumen]
   Genes: ATIshikawa_CG10020 and ATIshikawa_CG10030 and ATIshikawa_CG10590 and ATIshikawa_CG11110 and AtCg00130 and AtCg00140

213. ATPase (ATPase_h_EXP_195), EC 3.6.3.14
   Adenosine 5-diphosphate [chloroplast] + Orthophosphate [chloroplast] + 4 H+, proton [thylakoidLumen] + 0.00481268 prot_G01568 [chloroplast] + 0.032 prot_G01597 [chloroplast] + 0.0162728 prot_G01622 [chloroplast] + 0.0328775 prot_G01702 [chloroplast] + 0.0149979 prot_P56759 [chloroplast] + 0.00568091 prot_P56760 [chloroplast] -> H2O, water [chloroplast] + Adenosine 5-triphosphate [chloroplast] + 3 H+, proton [chloroplast]
   Genes: ATIshikawa_CG10160 and ATIshikawa_CG10260 and ATIshikawa_CG10600 and ATIshikawa_CG10720 and AtCg00130 and AtCg00140

214. ATPase (reversible) (ATPase_h_REV_EXP_195), EC 3.6.3.14
   H2O, water [chloroplast] + Adenosine 5-triphosphate [chloroplast] + 3 H+, proton [chloroplast] + 0.00481268 prot_G01568 [chloroplast] + 0.032 prot_G01597 [chloroplast] + 0.0162728 prot_G01622 [chloroplast] + 0.0328775 prot_G01702 [chloroplast] + 0.0149979 prot_P56759 [chloroplast] + 0.00568091 prot_P56760 [chloroplast] -> Adenosine 5-diphosphate [chloroplast] + Orthophosphate [chloroplast] + 4 H+, proton [thylakoidLumen]
   Genes: ATIshikawa_CG10160 and ATIshikawa_CG10260 and ATIshikawa_CG10600 and ATIshikawa_CG10720 and AtCg00130 and AtCg00140

215. ATPase (ATPase_h_EXP_196), EC 3.6.3.14
   Adenosine 5-diphosphate [chloroplast] + Orthophosphate [chloroplast] + 4 H+, proton [thylakoidLumen] + 0.0162728 prot_G01622 [chloroplast] + 0.00481268 prot_G01626 [chloroplast] + 0.032 prot_G01657 [chloroplast] + 0.0328775 prot_G01702 [chloroplast] + 0.0149979 prot_P56759 [chloroplast] + 0.00568091 prot_P56760 [chloroplast] -> H2O, water [chloroplast] + Adenosine 5-triphosphate [chloroplast] + 3 H+, proton [chloroplast]
   Genes: ATIshikawa_CG10160 and ATIshikawa_CG10260 and ATIshikawa_CG10590 and ATIshikawa_CG10730 and AtCg00130 and AtCg00140

216. ATPase (reversible) (ATPase_h_REV_EXP_196), EC 3.6.3.14
   H2O, water [chloroplast] + Adenosine 5-triphosphate [chloroplast] + 3 H+, proton [chloroplast] + 0.0162728 prot_G01622 [chloroplast] + 0.00481268 prot_G01626 [chloroplast] + 0.032 prot_G01657 [chloroplast] + 0.0328775 prot_G01702 [chloroplast] + 0.0149979 prot_P56759 [chloroplast] + 0.00568091 prot_P56760 [chloroplast] -> Adenosine 5-diphosphate [chloroplast] + Orthophosphate [chloroplast] + 4 H+, proton [thylakoidLumen]
   Genes: ATIshikawa_CG10160 and ATIshikawa_CG10260 and ATIshikawa_CG10590 and ATIshikawa_CG10730 and AtCg00130 and AtCg00140

217. ATPase (ATPase_h_EXP_197), EC 3.6.3.14
   Adenosine 5-diphosphate [chloroplast] + Orthophosphate [chloroplast] + 4 H+, proton [thylakoidLumen] + 0.00481268 prot_G01568 [chloroplast] + 0.032 prot_G01597 [chloroplast] + 0.0328775 prot_G01654 [chloroplast] + 0.0162728 prot_G01722 [chloroplast] + 0.0149979 prot_P56759 [chloroplast] + 0.00568091 prot_P56760 [chloroplast] -> H2O, water [chloroplast] + Adenosine 5-triphosphate [chloroplast] + 3 H+, proton [chloroplast]
   Genes: ATIshikawa_CG10150 and ATIshikawa_CG10270 and ATIshikawa_CG10600 and ATIshikawa_CG10720 and AtCg00130 and AtCg00140

218. ATPase (reversible) (ATPase_h_REV_EXP_197), EC 3.6.3.14
   H2O, water [chloroplast] + Adenosine 5-triphosphate [chloroplast] + 3 H+, proton [chloroplast] + 0.00481268 prot_G01568 [chloroplast] + 0.032 prot_G01597 [chloroplast] + 0.0328775 prot_G01654 [chloroplast] + 0.0162728 prot_G01722 [chloroplast] + 0.0149979 prot_P56759 [chloroplast] + 0.00568091 prot_P56760 [chloroplast] -> Adenosine 5-diphosphate [chloroplast] + Orthophosphate [chloroplast] + 4 H+, proton [thylakoidLumen]
   Genes: ATIshikawa_CG10150 and ATIshikawa_CG10270 and ATIshikawa_CG10600 and ATIshikawa_CG10720 and AtCg00130 and AtCg00140

219. ATPase (ATPase_h_EXP_198), EC 3.6.3.14
   Adenosine 5-diphosphate [chloroplast] + Orthophosphate [chloroplast] + 4 H+, proton [thylakoidLumen] + 0.00481268 prot_G01626 [chloroplast] + 0.0328775 prot_G01654 [chloroplast] + 0.032 prot_G01657 [chloroplast] + 0.0162728 prot_G01722 [chloroplast] + 0.0149979 prot_P56759 [chloroplast] + 0.00568091 prot_P56760 [chloroplast] -> H2O, water [chloroplast] + Adenosine 5-triphosphate [chloroplast] + 3 H+, proton [chloroplast]
   Genes: ATIshikawa_CG10150 and ATIshikawa_CG10270 and ATIshikawa_CG10590 and ATIshikawa_CG10730 and AtCg00130 and AtCg00140

220. ATPase (reversible) (ATPase_h_REV_EXP_198), EC 3.6.3.14
   H2O, water [chloroplast] + Adenosine 5-triphosphate [chloroplast] + 3 H+, proton [chloroplast] + 0.00481268 prot_G01626 [chloroplast] + 0.0328775 prot_G01654 [chloroplast] + 0.032 prot_G01657 [chloroplast] + 0.0162728 prot_G01722 [chloroplast] + 0.0149979 prot_P56759 [chloroplast] + 0.00568091 prot_P56760 [chloroplast] -> Adenosine 5-diphosphate [chloroplast] + Orthophosphate [chloroplast] + 4 H+, proton [thylakoidLumen]
   Genes: ATIshikawa_CG10150 and ATIshikawa_CG10270 and ATIshikawa_CG10590 and ATIshikawa_CG10730 and AtCg00130 and AtCg00140

221. ATPase (ATPase_h_EXP_199), EC 3.6.3.14
   Adenosine 5-diphosphate [chloroplast] + Orthophosphate [chloroplast] + 4 H+, proton [thylakoidLumen] + 0.00481268 prot_G01568 [chloroplast] + 0.0162728 prot_G01580 [chloroplast] + 0.032 prot_G01657 [chloroplast] + 0.0328775 prot_G01702 [chloroplast] + 0.0149979 prot_P56759 [chloroplast] + 0.00568091 prot_P56760 [chloroplast] -> H2O, water [chloroplast] + Adenosine 5-triphosphate [chloroplast] + 3 H+, proton [chloroplast]
   Genes: ATIshikawa_CG10030 and ATIshikawa_CG10260 and ATIshikawa_CG10720 and ATIshikawa_CG10730 and AtCg00130 and AtCg00140

222. ATPase (reversible) (ATPase_h_REV_EXP_199), EC 3.6.3.14
   H2O, water [chloroplast] + Adenosine 5-triphosphate [chloroplast] + 3 H+, proton [chloroplast] + 0.00481268 prot_G01568 [chloroplast] + 0.0162728 prot_G01580 [chloroplast] + 0.032 prot_G01657 [chloroplast] + 0.0328775 prot_G01702 [chloroplast] + 0.0149979 prot_P56759 [chloroplast] + 0.00568091 prot_P56760 [chloroplast] -> Adenosine 5-diphosphate [chloroplast] + Orthophosphate [chloroplast] + 4 H+, proton [thylakoidLumen]
   Genes: ATIshikawa_CG10030 and ATIshikawa_CG10260 and ATIshikawa_CG10720 and ATIshikawa_CG10730 and AtCg00130 and AtCg00140

223. ATPase (ATPase_h_EXP_2), EC 3.6.3.14
   Adenosine 5-diphosphate [chloroplast] + Orthophosphate [chloroplast] + 4 H+, proton [thylakoidLumen] + 0.00481268 prot_G01617 [chloroplast] + 0.0328775 prot_G01702 [chloroplast] + 0.032 prot_G01709 [chloroplast] + 0.0162728 prot_G01722 [chloroplast] + 0.0149979 prot_P56759 [chloroplast] + 0.00568091 prot_P56760 [chloroplast] -> H2O, water [chloroplast] + Adenosine 5-triphosphate [chloroplast] + 3 H+, proton [chloroplast]
   Genes: ATIshikawa_CG10260 and ATIshikawa_CG10270 and ATIshikawa_CG10990 and ATIshikawa_CG11110 and AtCg00130 and AtCg00140

224. ATPase (reversible) (ATPase_h_REV_EXP_2), EC 3.6.3.14
   H2O, water [chloroplast] + Adenosine 5-triphosphate [chloroplast] + 3 H+, proton [chloroplast] + 0.00481268 prot_G01617 [chloroplast] + 0.0328775 prot_G01702 [chloroplast] + 0.032 prot_G01709 [chloroplast] + 0.0162728 prot_G01722 [chloroplast] + 0.0149979 prot_P56759 [chloroplast] + 0.00568091 prot_P56760 [chloroplast] -> Adenosine 5-diphosphate [chloroplast] + Orthophosphate [chloroplast] + 4 H+, proton [thylakoidLumen]
   Genes: ATIshikawa_CG10260 and ATIshikawa_CG10270 and ATIshikawa_CG10990 and ATIshikawa_CG11110 and AtCg00130 and AtCg00140

225. ATPase (ATPase_h_EXP_20), EC 3.6.3.14
   Adenosine 5-diphosphate [chloroplast] + Orthophosphate [chloroplast] + 4 H+, proton [thylakoidLumen] + 0.00481268 prot_G01660 [chloroplast] + 0.0186702 prot_G01691 [chloroplast] + 0.0328775 prot_G01702 [chloroplast] + 0.0162728 prot_G01722 [chloroplast] + 0.0149979 prot_P56759 [chloroplast] + 0.00568091 prot_P56760 [chloroplast] -> H2O, water [chloroplast] + Adenosine 5-triphosphate [chloroplast] + 3 H+, proton [chloroplast]
   Genes: ATIshikawa_CG10260 and ATIshikawa_CG10270 and ATIshikawa_CG10870 and ATIshikawa_CG11000 and AtCg00130 and AtCg00140

226. ATPase (reversible) (ATPase_h_REV_EXP_20), EC 3.6.3.14
   H2O, water [chloroplast] + Adenosine 5-triphosphate [chloroplast] + 3 H+, proton [chloroplast] + 0.00481268 prot_G01660 [chloroplast] + 0.0186702 prot_G01691 [chloroplast] + 0.0328775 prot_G01702 [chloroplast] + 0.0162728 prot_G01722 [chloroplast] + 0.0149979 prot_P56759 [chloroplast] + 0.00568091 prot_P56760 [chloroplast] -> Adenosine 5-diphosphate [chloroplast] + Orthophosphate [chloroplast] + 4 H+, proton [thylakoidLumen]
   Genes: ATIshikawa_CG10260 and ATIshikawa_CG10270 and ATIshikawa_CG10870 and ATIshikawa_CG11000 and AtCg00130 and AtCg00140

227. ATPase (ATPase_h_EXP_200), EC 3.6.3.14
   Adenosine 5-diphosphate [chloroplast] + Orthophosphate [chloroplast] + 4 H+, proton [thylakoidLumen] + 0.00481268 prot_G01568 [chloroplast] + 0.0328775 prot_G01641 [chloroplast] + 0.032 prot_G01657 [chloroplast] + 0.0162728 prot_G01722 [chloroplast] + 0.0149979 prot_P56759 [chloroplast] + 0.00568091 prot_P56760 [chloroplast] -> H2O, water [chloroplast] + Adenosine 5-triphosphate [chloroplast] + 3 H+, proton [chloroplast]
   Genes: ATIshikawa_CG10020 and ATIshikawa_CG10270 and ATIshikawa_CG10720 and ATIshikawa_CG10730 and AtCg00130 and AtCg00140

228. ATPase (reversible) (ATPase_h_REV_EXP_200), EC 3.6.3.14
   H2O, water [chloroplast] + Adenosine 5-triphosphate [chloroplast] + 3 H+, proton [chloroplast] + 0.00481268 prot_G01568 [chloroplast] + 0.0328775 prot_G01641 [chloroplast] + 0.032 prot_G01657 [chloroplast] + 0.0162728 prot_G01722 [chloroplast] + 0.0149979 prot_P56759 [chloroplast] + 0.00568091 prot_P56760 [chloroplast] -> Adenosine 5-diphosphate [chloroplast] + Orthophosphate [chloroplast] + 4 H+, proton [thylakoidLumen]
   Genes: ATIshikawa_CG10020 and ATIshikawa_CG10270 and ATIshikawa_CG10720 and ATIshikawa_CG10730 and AtCg00130 and AtCg00140

229. ATPase (ATPase_h_EXP_201), EC 3.6.3.14
   Adenosine 5-diphosphate [chloroplast] + Orthophosphate [chloroplast] + 4 H+, proton [thylakoidLumen] + 0.032 prot_G01597 [chloroplast] + 0.00481268 prot_G01626 [chloroplast] + 0.0328775 prot_G01702 [chloroplast] + 0.0162728 prot_G01722 [chloroplast] + 0.0149979 prot_P56759 [chloroplast] + 0.00568091 prot_P56760 [chloroplast] -> H2O, water [chloroplast] + Adenosine 5-triphosphate [chloroplast] + 3 H+, proton [chloroplast]
   Genes: ATIshikawa_CG10260 and ATIshikawa_CG10270 and ATIshikawa_CG10590 and ATIshikawa_CG10600 and AtCg00130 and AtCg00140

230. ATPase (reversible) (ATPase_h_REV_EXP_201), EC 3.6.3.14
   H2O, water [chloroplast] + Adenosine 5-triphosphate [chloroplast] + 3 H+, proton [chloroplast] + 0.032 prot_G01597 [chloroplast] + 0.00481268 prot_G01626 [chloroplast] + 0.0328775 prot_G01702 [chloroplast] + 0.0162728 prot_G01722 [chloroplast] + 0.0149979 prot_P56759 [chloroplast] + 0.00568091 prot_P56760 [chloroplast] -> Adenosine 5-diphosphate [chloroplast] + Orthophosphate [chloroplast] + 4 H+, proton [thylakoidLumen]
   Genes: ATIshikawa_CG10260 and ATIshikawa_CG10270 and ATIshikawa_CG10590 and ATIshikawa_CG10600 and AtCg00130 and AtCg00140

231. ATPase (ATPase_h_EXP_202), EC 3.6.3.14
   Adenosine 5-diphosphate [chloroplast] + Orthophosphate [chloroplast] + 4 H+, proton [thylakoidLumen] + 0.0162728 prot_G01622 [chloroplast] + 0.0328775 prot_G01654 [chloroplast] + 0.0186702 prot_G01691 [chloroplast] + 0.00650071 prot_G01693 [chloroplast] + 0.0149979 prot_P56759 [chloroplast] + 0.00568091 prot_P56760 [chloroplast] -> H2O, water [chloroplast] + Adenosine 5-triphosphate [chloroplast] + 3 H+, proton [chloroplast]
   Genes: ATIshikawa_CG10150 and ATIshikawa_CG10160 and ATIshikawa_CG10350 and ATIshikawa_CG11000 and AtCg00130 and AtCg00140

232. ATPase (reversible) (ATPase_h_REV_EXP_202), EC 3.6.3.14
   H2O, water [chloroplast] + Adenosine 5-triphosphate [chloroplast] + 3 H+, proton [chloroplast] + 0.0162728 prot_G01622 [chloroplast] + 0.0328775 prot_G01654 [chloroplast] + 0.0186702 prot_G01691 [chloroplast] + 0.00650071 prot_G01693 [chloroplast] + 0.0149979 prot_P56759 [chloroplast] + 0.00568091 prot_P56760 [chloroplast] -> Adenosine 5-diphosphate [chloroplast] + Orthophosphate [chloroplast] + 4 H+, proton [thylakoidLumen]
   Genes: ATIshikawa_CG10150 and ATIshikawa_CG10160 and ATIshikawa_CG10350 and ATIshikawa_CG11000 and AtCg00130 and AtCg00140

233. ATPase (ATPase_h_EXP_203), EC 3.6.3.14
   Adenosine 5-diphosphate [chloroplast] + Orthophosphate [chloroplast] + 4 H+, proton [thylakoidLumen] + 0.032 prot_G01543 [chloroplast] + 0.0162728 prot_G01622 [chloroplast] + 0.00650071 prot_G01693 [chloroplast] + 0.0328775 prot_G01702 [chloroplast] + 0.0149979 prot_P56759 [chloroplast] + 0.00568091 prot_P56760 [chloroplast] -> H2O, water [chloroplast] + Adenosine 5-triphosphate [chloroplast] + 3 H+, proton [chloroplast]
   Genes: ATIshikawa_CG10160 and ATIshikawa_CG10260 and ATIshikawa_CG10350 and ATIshikawa_CG10880 and AtCg00130 and AtCg00140

234. ATPase (reversible) (ATPase_h_REV_EXP_203), EC 3.6.3.14
   H2O, water [chloroplast] + Adenosine 5-triphosphate [chloroplast] + 3 H+, proton [chloroplast] + 0.032 prot_G01543 [chloroplast] + 0.0162728 prot_G01622 [chloroplast] + 0.00650071 prot_G01693 [chloroplast] + 0.0328775 prot_G01702 [chloroplast] + 0.0149979 prot_P56759 [chloroplast] + 0.00568091 prot_P56760 [chloroplast] -> Adenosine 5-diphosphate [chloroplast] + Orthophosphate [chloroplast] + 4 H+, proton [thylakoidLumen]
   Genes: ATIshikawa_CG10160 and ATIshikawa_CG10260 and ATIshikawa_CG10350 and ATIshikawa_CG10880 and AtCg00130 and AtCg00140

235. ATPase (ATPase_h_EXP_204), EC 3.6.3.14
   Adenosine 5-diphosphate [chloroplast] + Orthophosphate [chloroplast] + 4 H+, proton [thylakoidLumen] + 0.032 prot_G01543 [chloroplast] + 0.0328775 prot_G01654 [chloroplast] + 0.00650071 prot_G01693 [chloroplast] + 0.0162728 prot_G01722 [chloroplast] + 0.0149979 prot_P56759 [chloroplast] + 0.00568091 prot_P56760 [chloroplast] -> H2O, water [chloroplast] + Adenosine 5-triphosphate [chloroplast] + 3 H+, proton [chloroplast]
   Genes: ATIshikawa_CG10150 and ATIshikawa_CG10270 and ATIshikawa_CG10350 and ATIshikawa_CG10880 and AtCg00130 and AtCg00140

236. ATPase (reversible) (ATPase_h_REV_EXP_204), EC 3.6.3.14
   H2O, water [chloroplast] + Adenosine 5-triphosphate [chloroplast] + 3 H+, proton [chloroplast] + 0.032 prot_G01543 [chloroplast] + 0.0328775 prot_G01654 [chloroplast] + 0.00650071 prot_G01693 [chloroplast] + 0.0162728 prot_G01722 [chloroplast] + 0.0149979 prot_P56759 [chloroplast] + 0.00568091 prot_P56760 [chloroplast] -> Adenosine 5-diphosphate [chloroplast] + Orthophosphate [chloroplast] + 4 H+, proton [thylakoidLumen]
   Genes: ATIshikawa_CG10150 and ATIshikawa_CG10270 and ATIshikawa_CG10350 and ATIshikawa_CG10880 and AtCg00130 and AtCg00140

237. ATPase (ATPase_h_EXP_205), EC 3.6.3.14
   Adenosine 5-diphosphate [chloroplast] + Orthophosphate [chloroplast] + 4 H+, proton [thylakoidLumen] + 0.0162728 prot_G01580 [chloroplast] + 0.032 prot_G01597 [chloroplast] + 0.0328775 prot_G01654 [chloroplast] + 0.00481268 prot_G01660 [chloroplast] + 0.0149979 prot_P56759 [chloroplast] + 0.00568091 prot_P56760 [chloroplast] -> H2O, water [chloroplast] + Adenosine 5-triphosphate [chloroplast] + 3 H+, proton [chloroplast]
   Genes: ATIshikawa_CG10030 and ATIshikawa_CG10150 and ATIshikawa_CG10600 and ATIshikawa_CG10870 and AtCg00130 and AtCg00140

238. ATPase (reversible) (ATPase_h_REV_EXP_205), EC 3.6.3.14
   H2O, water [chloroplast] + Adenosine 5-triphosphate [chloroplast] + 3 H+, proton [chloroplast] + 0.0162728 prot_G01580 [chloroplast] + 0.032 prot_G01597 [chloroplast] + 0.0328775 prot_G01654 [chloroplast] + 0.00481268 prot_G01660 [chloroplast] + 0.0149979 prot_P56759 [chloroplast] + 0.00568091 prot_P56760 [chloroplast] -> Adenosine 5-diphosphate [chloroplast] + Orthophosphate [chloroplast] + 4 H+, proton [thylakoidLumen]
   Genes: ATIshikawa_CG10030 and ATIshikawa_CG10150 and ATIshikawa_CG10600 and ATIshikawa_CG10870 and AtCg00130 and AtCg00140

239. ATPase (ATPase_h_EXP_206), EC 3.6.3.14
   Adenosine 5-diphosphate [chloroplast] + Orthophosphate [chloroplast] + 4 H+, proton [thylakoidLumen] + 0.032 prot_G01543 [chloroplast] + 0.0162728 prot_G01580 [chloroplast] + 0.00481268 prot_G01626 [chloroplast] + 0.0328775 prot_G01654 [chloroplast] + 0.0149979 prot_P56759 [chloroplast] + 0.00568091 prot_P56760 [chloroplast] -> H2O, water [chloroplast] + Adenosine 5-triphosphate [chloroplast] + 3 H+, proton [chloroplast]
   Genes: ATIshikawa_CG10030 and ATIshikawa_CG10150 and ATIshikawa_CG10590 and ATIshikawa_CG10880 and AtCg00130 and AtCg00140

240. ATPase (reversible) (ATPase_h_REV_EXP_206), EC 3.6.3.14
   H2O, water [chloroplast] + Adenosine 5-triphosphate [chloroplast] + 3 H+, proton [chloroplast] + 0.032 prot_G01543 [chloroplast] + 0.0162728 prot_G01580 [chloroplast] + 0.00481268 prot_G01626 [chloroplast] + 0.0328775 prot_G01654 [chloroplast] + 0.0149979 prot_P56759 [chloroplast] + 0.00568091 prot_P56760 [chloroplast] -> Adenosine 5-diphosphate [chloroplast] + Orthophosphate [chloroplast] + 4 H+, proton [thylakoidLumen]
   Genes: ATIshikawa_CG10030 and ATIshikawa_CG10150 and ATIshikawa_CG10590 and ATIshikawa_CG10880 and AtCg00130 and AtCg00140

241. ATPase (ATPase_h_EXP_207), EC 3.6.3.14
   Adenosine 5-diphosphate [chloroplast] + Orthophosphate [chloroplast] + 4 H+, proton [thylakoidLumen] + 0.032 prot_G01597 [chloroplast] + 0.0162728 prot_G01622 [chloroplast] + 0.0328775 prot_G01641 [chloroplast] + 0.00481268 prot_G01660 [chloroplast] + 0.0149979 prot_P56759 [chloroplast] + 0.00568091 prot_P56760 [chloroplast] -> H2O, water [chloroplast] + Adenosine 5-triphosphate [chloroplast] + 3 H+, proton [chloroplast]
   Genes: ATIshikawa_CG10020 and ATIshikawa_CG10160 and ATIshikawa_CG10600 and ATIshikawa_CG10870 and AtCg00130 and AtCg00140

242. ATPase (reversible) (ATPase_h_REV_EXP_207), EC 3.6.3.14
   H2O, water [chloroplast] + Adenosine 5-triphosphate [chloroplast] + 3 H+, proton [chloroplast] + 0.032 prot_G01597 [chloroplast] + 0.0162728 prot_G01622 [chloroplast] + 0.0328775 prot_G01641 [chloroplast] + 0.00481268 prot_G01660 [chloroplast] + 0.0149979 prot_P56759 [chloroplast] + 0.00568091 prot_P56760 [chloroplast] -> Adenosine 5-diphosphate [chloroplast] + Orthophosphate [chloroplast] + 4 H+, proton [thylakoidLumen]
   Genes: ATIshikawa_CG10020 and ATIshikawa_CG10160 and ATIshikawa_CG10600 and ATIshikawa_CG10870 and AtCg00130 and AtCg00140

243. ATPase (ATPase_h_EXP_208), EC 3.6.3.14
   Adenosine 5-diphosphate [chloroplast] + Orthophosphate [chloroplast] + 4 H+, proton [thylakoidLumen] + 0.032 prot_G01543 [chloroplast] + 0.0162728 prot_G01622 [chloroplast] + 0.00481268 prot_G01626 [chloroplast] + 0.0328775 prot_G01641 [chloroplast] + 0.0149979 prot_P56759 [chloroplast] + 0.00568091 prot_P56760 [chloroplast] -> H2O, water [chloroplast] + Adenosine 5-triphosphate [chloroplast] + 3 H+, proton [chloroplast]
   Genes: ATIshikawa_CG10020 and ATIshikawa_CG10160 and ATIshikawa_CG10590 and ATIshikawa_CG10880 and AtCg00130 and AtCg00140

244. ATPase (reversible) (ATPase_h_REV_EXP_208), EC 3.6.3.14
   H2O, water [chloroplast] + Adenosine 5-triphosphate [chloroplast] + 3 H+, proton [chloroplast] + 0.032 prot_G01543 [chloroplast] + 0.0162728 prot_G01622 [chloroplast] + 0.00481268 prot_G01626 [chloroplast] + 0.0328775 prot_G01641 [chloroplast] + 0.0149979 prot_P56759 [chloroplast] + 0.00568091 prot_P56760 [chloroplast] -> Adenosine 5-diphosphate [chloroplast] + Orthophosphate [chloroplast] + 4 H+, proton [thylakoidLumen]
   Genes: ATIshikawa_CG10020 and ATIshikawa_CG10160 and ATIshikawa_CG10590 and ATIshikawa_CG10880 and AtCg00130 and AtCg00140

245. ATPase (ATPase_h_EXP_209), EC 3.6.3.14
   Adenosine 5-diphosphate [chloroplast] + Orthophosphate [chloroplast] + 4 H+, proton [thylakoidLumen] + 0.0162728 prot_G01580 [chloroplast] + 0.0328775 prot_G01641 [chloroplast] + 0.032 prot_G01657 [chloroplast] + 0.00481268 prot_G01660 [chloroplast] + 0.0149979 prot_P56759 [chloroplast] + 0.00568091 prot_P56760 [chloroplast] -> H2O, water [chloroplast] + Adenosine 5-triphosphate [chloroplast] + 3 H+, proton [chloroplast]
   Genes: ATIshikawa_CG10020 and ATIshikawa_CG10030 and ATIshikawa_CG10730 and ATIshikawa_CG10870 and AtCg00130 and AtCg00140

246. ATPase (reversible) (ATPase_h_REV_EXP_209), EC 3.6.3.14
   H2O, water [chloroplast] + Adenosine 5-triphosphate [chloroplast] + 3 H+, proton [chloroplast] + 0.0162728 prot_G01580 [chloroplast] + 0.0328775 prot_G01641 [chloroplast] + 0.032 prot_G01657 [chloroplast] + 0.00481268 prot_G01660 [chloroplast] + 0.0149979 prot_P56759 [chloroplast] + 0.00568091 prot_P56760 [chloroplast] -> Adenosine 5-diphosphate [chloroplast] + Orthophosphate [chloroplast] + 4 H+, proton [thylakoidLumen]
   Genes: ATIshikawa_CG10020 and ATIshikawa_CG10030 and ATIshikawa_CG10730 and ATIshikawa_CG10870 and AtCg00130 and AtCg00140

247. ATPase (ATPase_h_EXP_21), EC 3.6.3.14
   Adenosine 5-diphosphate [chloroplast] + Orthophosphate [chloroplast] + 4 H+, proton [thylakoidLumen] + 0.032 prot_G01543 [chloroplast] + 0.00481268 prot_G01572 [chloroplast] + 0.0162728 prot_G01622 [chloroplast] + 0.0328775 prot_G01702 [chloroplast] + 0.0149979 prot_P56759 [chloroplast] + 0.00568091 prot_P56760 [chloroplast] -> H2O, water [chloroplast] + Adenosine 5-triphosphate [chloroplast] + 3 H+, proton [chloroplast]
   Genes: ATIshikawa_CG10160 and ATIshikawa_CG10260 and ATIshikawa_CG10880 and ATIshikawa_CG11100 and AtCg00130 and AtCg00140

248. ATPase (reversible) (ATPase_h_REV_EXP_21), EC 3.6.3.14
   H2O, water [chloroplast] + Adenosine 5-triphosphate [chloroplast] + 3 H+, proton [chloroplast] + 0.032 prot_G01543 [chloroplast] + 0.00481268 prot_G01572 [chloroplast] + 0.0162728 prot_G01622 [chloroplast] + 0.0328775 prot_G01702 [chloroplast] + 0.0149979 prot_P56759 [chloroplast] + 0.00568091 prot_P56760 [chloroplast] -> Adenosine 5-diphosphate [chloroplast] + Orthophosphate [chloroplast] + 4 H+, proton [thylakoidLumen]
   Genes: ATIshikawa_CG10160 and ATIshikawa_CG10260 and ATIshikawa_CG10880 and ATIshikawa_CG11100 and AtCg00130 and AtCg00140